gamma-glutamyl cycle in Pseudomonas mandelii
Subsystem of Pseudomonas_mandelii (AuReMe/HoloInteract), a genome-scale metabolic model of Pseudomonas mandelii. It holds 3 reactions and 6 genes.

- glutathione + a proteinogenic amino acid -> an α-(γ-L-glutamyl)-L-amino acid + L-cysteinylglycine in the cytosol. gamma-glutamyltransferase, encoded by (K3369_RS11585) or (K3369_RS26545).
- an α-(γ-L-glutamyl)-L-amino acid -> an L-amino acid + 5-oxo-L-proline in the cytosol. gamma-glutamylcyclotransferase, encoded by K3369_RS30345.
- ATP + 5-oxo-L-proline + 2 H2O -> H+ + L-glutamate + phosphate + ADP in the cytosol. 5-oxoprolinase subunit PxpA, encoded by (K3369_RS12645) or (K3369_RS08340) or (K3369_RS08345).

Genes: K3369_RS12645, K3369_RS08340, K3369_RS08345, K3369_RS30345, K3369_RS11585, K3369_RS26545